195.2559 (emmamglass/ProbioticsAndWomensHealth): genome-scale metabolic model of Campylobacter coli
File 195.2559.sbml in the GitHub repository emmamglass/ProbioticsAndWomensHealth.

The model has 897 reactions, 968 metabolites and 594 genes. Metabolites by compartment: cytosol 923, extracellular 45.
The model file names no subsystems; reactions are grouped by the subsystem or pathway that their identifiers have in BiGG, VMH, KEGG or MetaCyc, so a group may be only a fragment of its pathway.

Subsystems (reactions, genes):
- Reactions with no subsystem: 93, 83
- Purine metabolism: 62, 58
- Exchange and demand reactions: 46, 0
- Transport: 41, 0
- Fatty acid biosynthesis: 40, 14
- Pyrimidine metabolism: 33, 29
- Arginine and proline metabolism: 23, 20
- Cysteine and methionine metabolism: 22, 19
- Lipopolysaccharide biosynthesis: 21, 25
- Amino sugar and nucleotide sugar metabolism: 20, 18
- Glycolysis / Gluconeogenesis: 18, 20
- Glycerophospholipid metabolism: 18, 11
- Ubiquinone and other terpenoid-quinone biosynthesis: 18, 17
- Phenylalanine, tyrosine and tryptophan biosynthesis: 18, 20
- Porphyrin and chlorophyll metabolism: 17, 17
- Glycine, serine and threonine metabolism: 17, 21
- Folate biosynthesis: 17, 16
- Valine, leucine and isoleucine biosynthesis: 16, 9
- Alanine, aspartate and glutamate metabolism: 15, 19
- Pantothenate and CoA biosynthesis: 12, 10
- Terpenoid backbone biosynthesis: 12, 9
- Nicotinate and nicotinamide metabolism: 11, 11
- Lysine biosynthesis: 11, 12
- Histidine metabolism: 10, 11
- Citrate cycle (TCA cycle): 10, 14
- Pentose phosphate pathway: 10, 13
- Propanoate metabolism: 10, 11
- Thiamine metabolism: 9, 10
- Phenylalanine metabolism: 9, 10
- Pyruvate metabolism: 9, 8
- Fructose and mannose metabolism: 8, 10
- Vitamin B6 metabolism: 8, 6
- Sulfur metabolism: 8, 9
- Peptidoglycan biosynthesis: 8, 9
- Riboflavin metabolism: 8, 7
- Selenocompound metabolism: 7, 21
- Aminobenzoate degradation: 7, 8
- Glyoxylate and dicarboxylate metabolism: 7, 15
- Biotin metabolism: 7, 6
- Valine, leucine and isoleucine degradation: 7, 3
- Nitrogen metabolism: 6, 11
- C5-Branched dibasic acid metabolism: 6, 6
- One carbon pool by folate: 6, 6
- Methane metabolism: 6, 7
- Glutathione metabolism: 6, 6
- Glucosinolate biosynthesis: 6, 1
- Starch and sucrose metabolism: 5, 4
- Chlorocyclohexane and chlorobenzene degradation: 5, 1
- Tryptophan metabolism: 4, 6
- Inositol phosphate metabolism: 4, 4
- Streptomycin biosynthesis: 4, 5
- Monoterpenoid biosynthesis: 4, 1
- Toluene degradation: 3, 4
- D-Glutamine and D-glutamate metabolism: 3, 3
- Glycerolipid metabolism: 3, 3
- D-Alanine metabolism: 3, 4
- Nitrotoluene degradation: 3, 2
- Tyrosine metabolism: 3, 2
- Drug metabolism - cytochrome P450: 3, 1
- Drug metabolism - other enzymes: 2, 3
- Chloroalkane and chloroalkene degradation: 2, 3
- Pentose and glucuronate interconversions: 2, 3
- beta-Alanine metabolism: 2, 3
- Benzoate degradation: 2, 3
- molybdenum cofactor biosynthesis: 2, 6
- Ether lipid metabolism: 2, 1
- Fluorobenzoate degradation: 2, 1
- Cyanoamino acid metabolism: 2, 1
- Styrene degradation: 2, 3
- Carbon fixation in photosynthetic organisms: 2, 2
- Aminoacyl-tRNA biosynthesis: 2, 3
- Taurine and hypotaurine metabolism: 2, 2
- Phenylpropanoid biosynthesis: 2, 1
- Naphthalene degradation: 2, 1
- pyoverdine I biosynthesis: 2, 0
- Butirosin and neomycin biosynthesis: 1, 1
- Biosynthesis of unsaturated fatty acids: 1, 6
- cyanate degradation: 1, 1
- N-Glycan biosynthesis: 1, 1
- Xylene degradation: 1, 2
- base-degraded thiamine salvage: 1, 1
- superpathway of (Kdo)2-lipid A biosynthesis: 1, 1
- Kdo transfer to lipid IVA III (Chlamydia): 1, 3
- S-methyl-5'-thioadenosine degradation III: 1, 1
- trehalose degradation I (low osmolarity): 1, 1
- beta-alanine biosynthesis II: 1, 2
- Polyketide sugar unit biosynthesis: 1, 1
- Biosynthesis of ansamycins: 1, 1
- acetyl-CoA fermentation to butanoate II: 1, 1
- Caprolactam degradation: 1, 1
- Penicillin and cephalosporin biosynthesis: 1, 1
- Limonene and pinene degradation: 1, 1
- Galactose metabolism: 1, 1
- Sphingolipid metabolism: 1, 1
- Steroid hormone biosynthesis: 1, 1
- superpathway of seleno-compound metabolism: 1, 1
- Metabolism of xenobiotics by cytochrome P450: 1, 1
- Fatty Acid Degradation: 1, 1
- Retinol metabolism: 1, 1
- L-lysine biosynthesis I: 1, 0
- nitrogen fixation II (flavodoxin): 1, 0
- nitrogen fixation I (ferredoxin): 1, 0
- Bisphenol degradation: 1, 0
- iron reduction and absorption: 1, 0
- poly(ribitol phosphate) wall teichoic acid biosynthesis I (B. subtilis): 1, 0
- rubber biosynthesis: 1, 0
- 4-aminophenol degradation: 1, 0
- enterobacterial common antigen biosynthesis: 1, 0
- nitrite-dependent anaerobic methane oxidation: 1, 0
- superpathway of phospholipid biosynthesis I (bacteria): 1, 0
- Carbon fixation pathways in prokaryotes: 1, 0
- oleoresin monoterpene volatiles biosynthesis: 1, 0
- L-methionine biosynthesis IV (archaea): 1, 0
- 9-decynoate biosynthesis: 1, 0

Biomass reaction Biomass Reaction: 0.4 Protein biosynthesis + 0.15 RNA transcription + 0.05 DNA replication + 0.05 Lipid + 0.2 Cell Wall polymer + 0.2 Cofactor Pool + 20 H2O + 20 ATP => Biomass + 20 ADP + 20 Phosphate